One subsystem of SRR9220388.asm1 (Gibbons-Lab/2021_microbiome_course_data), a genome-scale metabolic model of an organism or community that the file does not name: 6 reactions and 8 genes.
The model file names no subsystems; reactions are grouped by the subsystem or pathway that their identifiers have in BiGG, VMH, KEGG or MetaCyc, so a group may be only a fragment of its pathway.

1. Deamino-NAD+ nucleotidohydrolase, EC 3.6.1.22, 3.6.1.9
   Deamino-NAD+ + H2O -> AMP + 2 H+ + Nicotinate D-ribonucleotide  (cytosol)
   Genes: k141_1757_11

2. 5'-nucleotidase, EC 3.1.3.-, 3.1.3.5
   H2O + Nicotinate D-ribonucleotide -> Nicotinate D-ribonucleoside + Phosphate  (cytosol)
   Genes: k141_2013_10 or k141_2953_20 or k141_460_109

3. Nicotinate-mononucleotide adenylyltransferase, EC 6.3.5.1
   ATP + Deamino-NAD+ + L-Glutamine + H2O -> AMP + L-Glutamate + H+ + NAD+ + Diphosphate  (cytosol)
   Genes: k141_2608_1 or k141_2810_160

4. Nicotinamide ribonucleotide phosphohydrolase, EC 3.1.3.-, 3.1.3.5
   H2O + NMN -> Phosphate + N Ribosylnicotinamide  (cytosol)
   Genes: k141_2013_10 or k141_2953_20 or k141_460_109

5. Purine nucleoside phosphorylase, EC 2.4.2.1
   Phosphate + N Ribosylnicotinamide <-> H+ + Nicotinamide + Alpha-D-Ribose 1-phosphate  (cytosol)
   Genes: k141_1273_1 or k141_523_158

6. Nucleotide phosphatase, EC 2.4.2.1
   H+ + Nicotinate + Alpha-D-Ribose 1-phosphate -> Nicotinate D-ribonucleoside + Phosphate  (cytosol)
   Genes: k141_1273_1

Subsystem: NAD Metabolism